AGORA2 Escherichia coli 93 0056, a genome-scale metabolic model of Escherichia coli 93 0056: subsystems with one or two reactions

- 1-Hydroxy-2-naphthoate + 2 proton + Nicotinamide adenine dinucleotide - reduced + O2 -> 1,2-Naphthalenediol + Carbon dioxide + Water + Nicotinamide adenine dinucleotide in the cytosol. Salicylate hydroxylase (EC 1.14.13.1), encoded by WP_000170147.1.
- proton + Nicotinamide adenine dinucleotide - reduced + O2 + Salicylic acid, o-Hydroxybenzoic acid -> Catechol + Carbon dioxide + Water + Nicotinamide adenine dinucleotide in the cytosol. salicylate,NADH:oxygen oxidoreductase (1-hydroxylating, decarboxylating) (EC 1.14.13.1), encoded by WP_000170147.1.
Subsystem: Polycyclic aromatic hydrocarbon degradation

- ATP + Dimethylallyl diphosphate + proton <-> Isopentenyladenosine-5-triphosphate + Diphosphate in the cytosol. 2-Isopentenyl-diphosphate:ATP delta2-isopentenyltransferase, encoded by EC930056_RS05895 or WP_000764731.1.
- ADP + Dimethylallyl diphosphate + proton <-> Isopnetenyladenosine-5-diphosphate + Diphosphate in the cytosol. 2-Isopentenyl-diphosphate:ADP delta2-isopentenyltransferase, encoded by EC930056_RS05895 or WP_000764731.1.
Subsystem: Zeatin biosynthesis

- (Hydroxymethylphenyl)succinyl-CoA + Nicotinamide adenine dinucleotide <-> Benzoylsuccinyl-CoA + proton + Nicotinamide adenine dinucleotide - reduced in the cytosol. (3S)-3-Hydroxyacyl-CoA:NAD+ oxidoreductase, encoded by EC930056_RS09875 or EC930056_RS02425.
- 4-Methylmuconolactone <-> 3-Methylmuconolactone in the cytosol. 4-Carboxymethyl-4-methylbut-2-en-1,4-olide methylmutase, encoded by WP_001295318.1.
Subsystem: Toluene degradation

- 3-hydroxypropanoyl-CoA(4-) <-> Water + acryloyl-CoA(4-) in the cytosol. 3-Hydroxypropionyl-CoA hydro-lyase, encoded by (EC930056_RS02425 or EC930056_RS09875) or (WP_001069467.1 or EC930056_RS12645).
Subsystem: Carbon fixation pathways in prokaryotes

- 2-Aminobut-2-enoate + Water <-> 2-Oxobutanoate + Ammonium in the cytosol. 2-Aminobut-2-enoate aminohydrolase (spontaneous), encoded by EC930056_RS12205.
Subsystem: Glycine, serine and threonine metabolism

- Biuret + Water <-> Allophanate + Ammonium in the cytosol. biuret amidohydrolase, encoded by WP_000114984.1 or EC930056_RS05425.
- Biuret + Water + proton <-> Carbon dioxide + Ammonium + Urea in the cytosol. Biuret amidohydrolase, encoded by WP_000114984.1 or EC930056_RS05425.
Subsystem: Atrazine degradation

- Benzamide [extracellular space] <-> Benzamide [periplasm]. Benzamide diffusion extracellular to periplasm, no gene assigned.
Subsystem: Transport, extracellular

- (3S)-Citryl-CoA <-> Acetyl-CoA + proton + Oxaloacetate in the cytosol. (3S)-citryl-CoA oxaloacetate-lyase (acetyl-CoA-forming), encoded by WP_000478717.1 or EC930056_RS17165.
Subsystem: C5-branched dibasic acid metabolism

- 2 Ferrocytochrome C + Hydrogen peroxide + 2 proton -> 2 Ferricytochrome c + 2 Water in the cytosol. Cytochrome c peroxidase (EC 1.11.1.5), encoded by WP_000784815.1.
- Water + Diphosphate -> proton + 2 hydrogenphosphate in the cytosol. Inorganic Diphosphatase (EC 3.6.1.1), encoded by WP_000055075.1 or EC930056_RS00525.
Subsystem: Oxidative phosphorylation

- 25(S)-trihydroxycoprostanoyl-CoA + Nicotinamide adenine dinucleotide <-> 3a,7a-Dihydroxy-5b-24-oxocholestanoyl-CoA + proton + Nicotinamide adenine dinucleotide - reduced in the cytosol. 3alpha,7alpha,24-trihydroxy-5beta-cholestanoyl-CoA oxidoreductase (NAD), encoded by EC930056_RS02425 or EC930056_RS09875.
- 11-deoxycorticosterone <-> 20-Hydroxy-3-oxopregn-4-en-21-al in the cytosol. 11-Deoxycorticosterone ketol-isomerase, encoded by WP_001033899.1 or EC930056_RS07770.
Subsystem: Steroid metabolism

- Water + Isochorismate -> 2,3-Dihydro-2,3-dihydroxybenzoate + Pyruvate in the cytosol. isochorismatase (EC 3.3.2.1), encoded by EC930056_RS20770 or WP_000891621.1.
- 2,3-Dihydro-2,3-dihydroxybenzoate + Nicotinamide adenine dinucleotide <-> 2,3-Dihydroxybenzoate + proton + Nicotinamide adenine dinucleotide - reduced in the cytosol. 2,3-dihydro-2,3-dihydroxybenzoate dehydrogenase (EC 1.3.1.28), encoded by EC930056_RS20765.
Subsystem: Biosynthesis of siderophore group nonribosomal peptides

- CDP-4-dehydro-3-6-dideoxy-D-glucose + Water + Nicotinamide adenine dinucleotide <-> CDP-4-dehydro-6-deoxy-D-glucose + proton + Nicotinamide adenine dinucleotide - reduced in the cytosol. CDP-4-dehydro-3,6-dideoxy-D-glucose:NAD+ 3-oxydoreductase, encoded by WP_000643311.1 or WP_000667043.1.
- CDP-4-dehydro-3-6-dideoxy-D-glucose + Water + Nicotinamide adenine dinucleotide phosphate <-> CDP-4-dehydro-6-deoxy-D-glucose + proton + Nicotinamide adenine dinucleotide phosphate - reduced in the cytosol. CDP-4-dehydro-3,6-dideoxy-D-glucose:NADP+ 3-oxydoreductase, encoded by WP_000643311.1 or WP_000667043.1.
Subsystem: Polyketide sugar unit biosynthesis

- 2,3-Dimethylmalate <-> Propionate + Pyruvate in the cytosol. 2,3-Dimethylmalate pyruvate-lyase, encoded by WP_000640002.1.
Subsystem: Nicotine degradation

- 2-Oxoglutarate + Gibberellin A9 + O2 <-> Carbon dioxide + Gibberellin A4 + Succinate in the cytosol. (Gibberellin-9),2-oxoglutarate:oxygen oxidoreductase (3beta-hydroxylating), encoded by WP_000004024.1.
- 2-Oxoglutarate + Gibberellin 20 + O2 -> Carbon dioxide + Gibberellin 1 + Succinate in the cytosol. (Gibberellin-20),2-oxoglutarate:oxygen oxidoreductase (3beta-hydroxylating), encoded by WP_000004024.1.
Subsystem: Diterpenoid biosynthesis

- Water + Lactulose -> D-Fructose + D-Galactose in the cytosol. B-galactosidase (Lactulose), encoded by 1005404.3.3925_12.peg or 1005404.3.588_12.peg.
Subsystem: Heparan sulfate degradation

- L-Glutamyl-tRNA(Glu) + proton + Nicotinamide adenine dinucleotide phosphate - reduced -> L-Glutamate 1-semialdehyde + Nicotinamide adenine dinucleotide phosphate + tRNA (Glu) in the cytosol. glutamyl-tRNA reductase (EC 1.2.1.70), encoded by EC930056_RS16105 or WP_001299679.1.
- ATP + L-glutamate + tRNA (Glu) -> AMP + L-Glutamyl-tRNA(Glu) + Diphosphate in the cytosol. Glutamyl-tRNA synthetase (EC 6.1.1.17), encoded by EC930056_RS09580.
Subsystem: tRNA Charging

- gibberellin A1(1-) + Water -> GA2 + D-Galactose in the cytosol. Beta-Galactosidase (EC 3.2.1.23), encoded by EC930056_RS21940 or WP_000177948.1.
Subsystem: Glycosphingolipid metabolism

- 5(S)-HPETE(1-) + 2 Reduced glutathione -> 5(S)-HETE + Oxidized glutathione + Water in the cytosol. Glutathione Peroxidase (EC 1.11.1.9), encoded by WP_001154193.1 or EC930056_RS13340.
Subsystem: Arachidonic acid metabolism

- 3a,7a-Dihydroxy-5b-24-oxocholestanoyl-CoA + Coenzyme A -> chenodeoxycholoyl coenzyme a + Propanoyl-CoA in the cytosol. Propanoyl Coenzyme A C-Acyltransferase cytosolic, encoded by EC930056_RS21950 or WP_001301800.1.
- Nicotinamide adenine dinucleotide + 5beta-cholestane-3alpha,7alpha,26-triol <-> proton + Nicotinamide adenine dinucleotide - reduced + 3alpha,7alpha-dihydroxy-5beta-cholestan-26-al in the cytosol. Alcohol Dehydrogenase Bile Acid Biosynthesis, encoded by EC930056_RS00355 or EC930056_RS03835 or EC930056_RS15965 or EC930056_RS22025 or EC930056_RS14545.
Subsystem: Bile acid synthesis

- Protein serine <-> [Protein]-D-serine in the cytosol. [Protein]-L-serine epimerase, encoded by WP_000201819.1 or EC930056_RS01810.
- ATP + Protein histidine -> ADP + proton + Protein N-pros-phosphohistidine in the cytosol. ATP:protein-L-histidine N(pi)-phosphotransferase, encoded by WP_000095707.1 or EC930056_RS10095 or EC930056_RS06205.
Subsystem: Histone phosphorylation

- cis-2-Methyl-5-isopropylhexa-2,5-dienal + Water + Nicotinamide adenine dinucleotide <-> cis-2-Methyl-5-isopropylhexa-2,5-dienoic acid + 2 proton + Nicotinamide adenine dinucleotide - reduced in the cytosol. cis-2-Methyl-5-isopropylhexa-2,5-dienal dehydrogenase, encoded by WP_000799956.1 or EC930056_RS04790.
- Water + Nicotinamide adenine dinucleotide + trans-2-Methyl-5-isopropylhexa-2,5-dienal <-> 2 proton + Nicotinamide adenine dinucleotide - reduced + trans-2-Methyl-5-isopropylhexa-2,5-dienoic acid in the cytosol. trans-2-Methyl-5-isopropylhexa-2,5-dienal dehydrogenase, encoded by EC930056_RS04790 or WP_000799956.1.
Subsystem: Limonene and pinene degradation

- Ornithine <-> D-ornithinium(1+) in the cytosol. Ornithine racemase, encoded by EC930056_RS02425 or EC930056_RS09875.
Subsystem: D-Arginine and D-ornithine metabolism

- (Z)-Phenylacetaldehyde oxime <-> Benzyl cyanide + Water in the cytosol. (Z)-phenylacetaldehyde-oxime hydro-lyase, encoded by EC930056_RS16225 or EC930056_RS01395.
Subsystem: Cyanoamino acid metabolism

- Water + pantetheine -> cysteaminium + (R)-Pantothenate in the cytosol. (R)-Pantetheine Amidohydrolase (EC 3.5.1.92), encoded by EC930056_RS13180 or WP_000368529.1.
- N-[(R)-pantothenoyl]-L-cysteinate + ATP <-> N-((R)-4-Phosphopantothenoyl)-L-cysteine + ADP + proton in the cytosol. ATP:Pantothenate 4-Phosphotransferase (EC 2.7.1.33), encoded by EC930056_RS01795.
Subsystem: CoA catabolism

- ATP + Lipoate <-> lipoyl-AMP(1-) + Diphosphate in the cytosol. RE1944 (EC 2.3.1.65), encoded by EC930056_RS23870.
Subsystem: Lipoate metabolism

- 1,2-Dehydroreticulinium + Nicotinamide adenine dinucleotide phosphate - reduced <-> Nicotinamide adenine dinucleotide phosphate + (R)-Reticuline in the cytosol. (R)-reticuline:NADP+ oxidoreductase, encoded by EC930056_RS04260 or WP_001143832.1.
- S-Adenosyl-L-methionine + Phospholipid olefinic fatty acid <-> S-Adenosyl-L-homocysteine + proton + Phospholipid methylene fatty acid in the cytosol. S-Adenosyl-L-methionine:unsaturated-phospholipid methyltransferase, encoded by EC930056_RS02480.
Subsystem: Isoquinoline alkaloid biosynthesis

- Water + Sedoheptulose 1,7-bisphosphate -> hydrogenphosphate + Sedoheptulose 7-phosphate in the cytosol. Sedoheptulose 1,7-bisphosphate 1-phosphohydrolase, encoded by EC930056_RS11525.
Subsystem: Carbon fixation in photosynthetic organisms

- Water + Se-Adenosylselenohomocysteine -> Adenosine + Selenohomocysteine in the cytosol. Se-Adenosylselenohomocysteine Hydrolase (EC 3.3.1.1), encoded by WP_000891621.1.
- ATP + Water + Selenide -> AMP + hydrogenphosphate + Selenophosphate in the cytosol. Selenophosphate Synthase (EC 2.7.9.3), encoded by EC930056_RS13080 or (WP_000371930.1 or WP_001302096.1).
Subsystem: Selenoamino acid metabolism